Pathway: Biosynthesis of nucleotide sugars - Escherichia coli O7:K1 CE10
KEGG pathway eoc01250
Organism: Escherichia coli O7:K1 CE10 (Prokaryotes > Bacteria > Enterobacteria > Escherichia)
The steps and any description are KEGG's general ones. This genome's genes are matched to them by orthology.
Class: Pathway map

UDP-MurNAc biosynthesis, Fru-6P => UDP-MurNAc (module M00995, complete in this genome)
(1) D-Fructose 6-phosphate => D-Glucosamine 6-phosphate. L-Glutamine + D-Fructose 6-phosphate <=> L-Glutamate + D-Glucosamine 6-phosphate (R00768, EC 2.6.1.16). Catalysed by glutamine---fructose-6-phosphate transaminase (isomerizing): glmS (CE10_4374).
(2) D-Glucosamine 6-phosphate => alpha-D-Glucosamine 1-phosphate. alpha-D-Glucosamine 1-phosphate <=> D-Glucosamine 6-phosphate (R02060, EC 5.4.2.10). Catalysed by phosphoglucosamine mutase: glmM (CE10_3706).
(3) alpha-D-Glucosamine 1-phosphate => N-Acetyl-alpha-D-glucosamine 1-phosphate. Acetyl-CoA + alpha-D-Glucosamine 1-phosphate <=> CoA + N-Acetyl-alpha-D-glucosamine 1-phosphate (R05332, EC 2.3.1.157). Catalysed by bifunctional UDP-N-acetylglucosamine pyrophosphorylase / glucosamine-1-phosphate N-acetyltransferase: glmU (CE10_4375).
(4) N-Acetyl-alpha-D-glucosamine 1-phosphate => UDP-N-acetyl-alpha-D-glucosamine. UTP + N-Acetyl-alpha-D-glucosamine 1-phosphate <=> Diphosphate + UDP-N-acetyl-alpha-D-glucosamine (R00416, EC 2.7.7.23). Catalysed by bifunctional UDP-N-acetylglucosamine pyrophosphorylase / glucosamine-1-phosphate N-acetyltransferase: glmU.
(5) UDP-N-acetyl-alpha-D-glucosamine => UDP-N-acetyl-3-(1-carboxyvinyl)-D-glucosamine. Phosphoenolpyruvate + UDP-N-acetyl-alpha-D-glucosamine <=> UDP-N-acetyl-3-(1-carboxyvinyl)-D-glucosamine + Orthophosphate (R00660, EC 2.5.1.7). Catalysed by UDP-N-acetylglucosamine 1-carboxyvinyltransferase: murA (CE10_3719).
(6) UDP-N-acetyl-3-(1-carboxyvinyl)-D-glucosamine => UDP-N-acetylmuramate. UDP-N-acetylmuramate + NAD+ <=> UDP-N-acetyl-3-(1-carboxyvinyl)-D-glucosamine + NADH + H+ (R03191, EC 1.3.1.98). Catalysed by UDP-N-acetylmuramate dehydrogenase: murB (CE10_4647). Alternatively: UDP-N-acetylmuramate + NADP+ <=> UDP-N-acetyl-3-(1-carboxyvinyl)-D-glucosamine + NADPH + H+ (R03192, EC 1.3.1.98). Catalysed by UDP-N-acetylmuramate dehydrogenase: murB.

ADP-LDmanHep biosynthesis, sedoheptulose-7P => ADP-LDmanHep (module M00064, complete in this genome)
(1) Sedoheptulose 7-phosphate <=> D-glycero-beta-D-manno-Heptose 7-phosphate (R05645, EC 5.3.1.28). Catalysed by D-sedoheptulose 7-phosphate isomerase: lpcA (CE10_0225).
(2) D-glycero-beta-D-manno-Heptose 7-phosphate => D-glycero-beta-D-manno-Heptose 1,7-bisphosphate. ATP + D-glycero-beta-D-manno-Heptose 7-phosphate <=> ADP + D-glycero-beta-D-manno-Heptose 1,7-bisphosphate (R05646, EC 2.7.1.167). Catalysed by D-beta-D-heptose 7-phosphate kinase / D-beta-D-heptose 1-phosphate adenosyltransferase: rfaE (CE10_3580).
(3) D-glycero-beta-D-manno-Heptose 1,7-bisphosphate => D-glycero-beta-D-manno-Heptose 1-phosphate. D-glycero-beta-D-manno-Heptose 1,7-bisphosphate + H2O <=> D-glycero-beta-D-manno-Heptose 1-phosphate + Orthophosphate (R05647, EC 3.1.3.82). Catalysed by D-glycero-D-manno-heptose 1,7-bisphosphate phosphatase: gmhB (CE10_0205).
(4) D-glycero-beta-D-manno-Heptose 1-phosphate => ADP-D-glycero-beta-D-manno-heptose. ATP + D-glycero-beta-D-manno-Heptose 1-phosphate <=> Diphosphate + ADP-D-glycero-beta-D-manno-heptose (R05644, EC 2.7.7.70). Catalysed by D-beta-D-heptose 7-phosphate kinase / D-beta-D-heptose 1-phosphate adenosyltransferase: rfaE.
(5) ADP-D-glycero-beta-D-manno-heptose <=> ADP-L-glycero-beta-D-manno-heptose (R05176, EC 5.1.3.20). Catalysed by ADP-L-glycero-D-manno-heptose 6-epimerase: rfaD (CE10_4178).

CMP-KDO biosynthesis, ribulose-5P => CMP-KDO (module M00063, complete in this genome)
(1) D-Ribulose 5-phosphate => D-Arabinose 5-phosphate. D-Arabinose 5-phosphate <=> D-Ribulose 5-phosphate (R01530, EC 5.3.1.13). Catalysed by arabinose-5-phosphate isomerase: kpsF (CE10_3471), kdsD (CE10_3727).
(2) D-Arabinose 5-phosphate => 3-Deoxy-D-manno-octulosonate 8-phosphate. 3-Deoxy-D-manno-octulosonate 8-phosphate + Orthophosphate <=> Phosphoenolpyruvate + D-Arabinose 5-phosphate + H2O (R03254, EC 2.5.1.55). Catalysed by 2-dehydro-3-deoxyphosphooctonate aldolase (KDO 8-P synthase): kdsA (CE10_1391).
(3) 3-Deoxy-D-manno-octulosonate 8-phosphate => 3-Deoxy-D-manno-octulosonate. 3-Deoxy-D-manno-octulosonate 8-phosphate + H2O <=> 3-Deoxy-D-manno-octulosonate + Orthophosphate (R03350, EC 3.1.3.45). Catalysed by 3-deoxy-D-manno-octulosonate 8-phosphate phosphatase (KDO 8-P phosphatase): kdsC (CE10_3728).
(4) 3-Deoxy-D-manno-octulosonate => CMP-3-deoxy-D-manno-octulosonate. CTP + 3-Deoxy-D-manno-octulosonate <=> Diphosphate + CMP-3-deoxy-D-manno-octulosonate (R03351, EC 2.7.7.38). Catalysed by 3-deoxy-manno-octulosonate cytidylyltransferase (CMP-KDO synthetase): kdsB (CE10_0946), kpsU (CE10_3474).

Und-P-alpha-L-Ara4N biosynthesis, UDP-Glc => UDP-L-Ara4FN => Und-P-alpha-L-Ara4N (module M00761, complete in this genome)
(1) UDP-glucose => UDP-glucuronate. UDP-glucose + H2O + 2 NAD+ <=> UDP-glucuronate + 2 NADH + 2 H+ (R00286, EC 1.1.1.22). Catalysed by UDPglucose 6-dehydrogenase: ugd (CE10_2344).
(2) UDP-glucuronate => UDP-L-Ara4O. UDP-glucuronate + NAD+ <=> UDP-L-Ara4O + CO2 + NADH + H+ (R07658, EC 1.1.1.305). Catalysed by UDP-4-amino-4-deoxy-L-arabinose formyltransferase / UDP-glucuronic acid dehydrogenase (UDP-4-keto-hexauronic acid decarboxylating): arnA (CE10_2638).
(3) UDP-L-Ara4O => UDP-L-Ara4N. UDP-L-Ara4O + L-Glutamate <=> UDP-L-Ara4N + 2-Oxoglutarate (R07659, EC 2.6.1.87). Catalysed by UDP-4-amino-4-deoxy-L-arabinose-oxoglutarate aminotransferase: arnB (CE10_2636).
(4) UDP-L-Ara4N => UDP-L-Ara4FN. 10-Formyltetrahydrofolate + UDP-L-Ara4N <=> Tetrahydrofolate + UDP-L-Ara4FN (R07660, EC 2.1.2.13). Catalysed by UDP-4-amino-4-deoxy-L-arabinose formyltransferase / UDP-glucuronic acid dehydrogenase (UDP-4-keto-hexauronic acid decarboxylating): arnA.
(5) UDP-L-Ara4FN => Undecaprenyl phosphate alpha-L-Ara4FN. UDP-L-Ara4FN + di-trans,poly-cis-Undecaprenyl phosphate <=> Undecaprenyl phosphate alpha-L-Ara4FN + UDP (R07661, EC 2.4.2.53). Catalysed by undecaprenyl-phosphate 4-deoxy-4-formamido-L-arabinose transferase: arnC (CE10_2637).
(6) Undecaprenyl phosphate alpha-L-Ara4FN => Undecaprenyl phosphate alpha-L-Ara4N. Undecaprenyl phosphate alpha-L-Ara4FN + H2O <=> Undecaprenyl phosphate alpha-L-Ara4N + Formate (R07662, EC 3.5.1.-). Catalysed by undecaprenyl phosphate-alpha-L-ara4FN deformylase: arnD (CE10_2639).

dTDP-L-Rha biosynthesis, Glc-1P => dTDP-L-Rha (module M00793, complete in this genome)
(1) D-Glucose 1-phosphate => dTDP-glucose. dTTP + D-Glucose 1-phosphate <=> Diphosphate + dTDP-glucose (R02328, EC 2.7.7.24). Catalysed by glucose-1-phosphate thymidylyltransferase: rfbA (CE10_2356), rffH (CE10_4432).
(2) dTDP-glucose => dTDP-4-oxo-6-deoxy-D-glucose. dTDP-glucose <=> dTDP-4-oxo-6-deoxy-D-glucose + H2O (R06513, EC 4.2.1.46). Catalysed by dTDP-glucose 4,6-dehydratase: rfbB (CE10_2358), rffG (CE10_4431).
(3) dTDP-4-oxo-6-deoxy-D-glucose <=> dTDP-4-dehydro-beta-L-rhamnose (R06514, EC 5.1.3.13). Catalysed by dTDP-4-dehydrorhamnose 3,5-epimerase: rfbC (CE10_2355).
(4) dTDP-4-dehydro-beta-L-rhamnose => dTDP-L-rhamnose. dTDP-L-rhamnose + NADP+ <=> dTDP-4-dehydro-beta-L-rhamnose + NADPH + H+ (R02777, EC 1.1.1.133). Catalysed by dTDP-4-dehydrorhamnose reductase: rfbD (CE10_2357).

dTDP-D-Fuc4NAc biosynthesis, Glc-1P => dTDP-D-Fuc4NAc (module M01025, complete in this genome)
(1) D-Glucose 1-phosphate => dTDP-glucose. Reaction R02328 (rfbA, rffH), as in step 1 of module M00793.
(2) dTDP-glucose => dTDP-4-oxo-6-deoxy-D-glucose. Reaction R06513 (rfbB, rffG), as in step 2 of module M00793.
(3) dTDP-4-oxo-6-deoxy-D-glucose => dTDP-4-amino-4,6-dideoxy-D-galactose. dTDP-4-amino-4,6-dideoxy-D-galactose + 2-Oxoglutarate <=> dTDP-4-oxo-6-deoxy-D-glucose + L-Glutamate (R04438, EC 2.6.1.59). Catalysed by dTDP-4-amino-4,6-dideoxygalactose transaminase: rffA (CE10_4434).
(4) dTDP-4-amino-4,6-dideoxy-D-galactose => dTDP-4-acetamido-4,6-dideoxy-alpha-D-galactose. Acetyl-CoA + dTDP-4-amino-4,6-dideoxy-D-galactose <=> CoA + dTDP-4-acetamido-4,6-dideoxy-alpha-D-galactose (R10142, EC 2.3.1.210). Catalysed by dTDP-4-amino-4,6-dideoxy-D-galactose acyltransferase: rffC (CE10_4433).

UDP-Glc biosynthesis, Glc => UDP-Glc (module M00549, complete in this genome)
(1) alpha-D-Glucose => alpha-D-Glucose 6-phosphate. ATP + alpha-D-Glucose <=> ADP + alpha-D-Glucose 6-phosphate (R01786, EC 2.7.1.2). Catalysed by glucokinase: glk (CE10_2766).
(2) alpha-D-Glucose 6-phosphate => D-Glucose 1-phosphate. D-Glucose 1-phosphate <=> alpha-D-Glucose 6-phosphate (R00959, EC 5.4.2.2). Catalysed by phosphoglucomutase: pgm (CE10_0678).
(3) D-Glucose 1-phosphate => UDP-glucose. UTP + D-Glucose 1-phosphate <=> Diphosphate + UDP-glucose (R00289, EC 2.7.7.9). Catalysed by UTP--glucose-1-phosphate uridylyltransferase: galU (CE10_1413), galF (CE10_2359).

GDP-Man biosynthesis, Fru-6P => GDP-Man (module M01000, complete in this genome)
(1) D-Fructose 6-phosphate <=> D-Mannose 6-phosphate. D-Mannose 6-phosphate <=> D-Fructose 6-phosphate (R00772, EC 5.3.1.8). Catalysed by mannose-6-phosphate isomerase: manA (CE10_1885).
(2) D-Mannose 6-phosphate <=> D-Mannose 1-phosphate (R01818, EC 5.4.2.8). Catalysed by phosphomannomutase: cpsG1 (CE10_2346), cpsG2 (CE10_2365).
(3) D-Mannose 1-phosphate => GDP-mannose. GTP + D-Mannose 1-phosphate <=> Diphosphate + GDP-mannose (R00885, EC 2.7.7.13). Catalysed by mannose-1-phosphate guanylyltransferase: cpsB1 (CE10_2347), cpsB2 (CE10_2366).

UDP-Gal biosynthesis, Gal => UDP-Gal (module M00554, complete in this genome)
(1) alpha-D-Galactose => alpha-D-Galactose 1-phosphate. ATP + alpha-D-Galactose <=> ADP + alpha-D-Galactose 1-phosphate (R01092, EC 2.7.1.6). Catalysed by galactokinase: galK (CE10_0761).
(2) alpha-D-Galactose 1-phosphate => UDP-alpha-D-galactose. UDP-glucose + alpha-D-Galactose 1-phosphate <=> D-Glucose 1-phosphate + UDP-alpha-D-galactose (R00955, EC 2.7.7.12). Catalysed by UDPglucose--hexose-1-phosphate uridylyltransferase: galT (CE10_0762).

GDP-L-Fuc biosynthesis, GDP-Man => GDP-L-Fuc (module M01016, complete in this genome)
(1) GDP-mannose => GDP-4-dehydro-6-deoxy-D-mannose. GDP-mannose <=> GDP-4-dehydro-6-deoxy-D-mannose + H2O (R00888, EC 4.2.1.47). Catalysed by GDPmannose 4,6-dehydratase: gmd (CE10_2370).
(2) GDP-4-dehydro-6-deoxy-D-mannose => GDP-L-fucose. GDP-L-fucose + NADP+ <=> GDP-4-dehydro-6-deoxy-D-mannose + NADPH + H+ (R05692, EC 1.1.1.271). Catalysed by GDP-L-fucose synthase: fcl (CE10_2369).

UDP-ManNAcA biosynthesis, UDP-GlcNAc => UDP-ManNAcA (module M01014, complete in this genome)
(1) UDP-N-acetyl-alpha-D-glucosamine <=> UDP-N-acetyl-D-mannosamine (R00420, EC 5.1.3.14). Catalysed by UDP-N-acetylglucosamine 2-epimerase (non-hydrolysing): rffE (CE10_4429).
(2) UDP-N-acetyl-D-mannosamine => UDP-N-acetyl-D-mannosaminouronate. UDP-N-acetyl-D-mannosamine + 2 NAD+ + H2O <=> UDP-N-acetyl-D-mannosaminouronate + 2 NADH + 2 H+ (R03317, EC 1.1.1.336). Catalysed by UDP-N-acetyl-D-mannosaminuronic acid dehydrogenase: rffD (CE10_4430).

CMP-Neu5Ac biosynthesis, bacteria, UDP-GlcNAc => CMP-Neu5Ac (module M00922, partly present)
(1) UDP-N-acetyl-alpha-D-glucosamine => N-Acetyl-D-mannosamine. UDP-N-acetyl-alpha-D-glucosamine + H2O <=> N-Acetyl-D-mannosamine + UDP (R00414, EC 3.2.1.183). Catalysed by UDP-N-acetylglucosamine 2-epimerase (hydrolysing): neuC (CE10_3479).
(2) N-Acetyl-D-mannosamine => N-Acetylneuraminate. N-Acetylneuraminate + Orthophosphate <=> N-Acetyl-D-mannosamine + Phosphoenolpyruvate + H2O (R01804, EC 2.5.1.56). Catalysed by N-acetylneuraminate synthase: neuB (CE10_3481).
(3) N-Acetylneuraminate <=> CMP-N-acetylneuraminate. Reaction R01117. No gene is listed for this step.

GDP-DDmanHep biosynthesis, sedoheptulose-7P => GDP-DDmanHep (module M01028, partly present)
(1) Sedoheptulose 7-phosphate <=> D-glycero-alpha-D-manno-Heptose 7-phosphate (R09769, EC 5.3.1.28). Catalysed by D-sedoheptulose 7-phosphate isomerase: lpcA.
(2) D-glycero-alpha-D-manno-Heptose 7-phosphate => D-glycero-alpha-D-manno-Heptose 1,7-bisphosphate. Reaction R09770. No gene is listed for this step.
(3) D-glycero-alpha-D-manno-Heptose 1,7-bisphosphate => D-glycero-alpha-D-manno-Heptose 1-phosphate. D-glycero-alpha-D-manno-Heptose 1,7-bisphosphate + H2O <=> D-glycero-alpha-D-manno-Heptose 1-phosphate + Orthophosphate (R09771, EC 3.1.3.83). Catalysed by D-glycero-D-manno-heptose 1,7-bisphosphate phosphatase: gmhB.
(4) D-glycero-alpha-D-manno-Heptose 1-phosphate => GDP-D-glycero-alpha-D-manno-heptose. Reaction R09772. No gene is listed for this step.

Further reactions
N-Acetyl-D-mannosamine 6-phosphate => N-Acetylneuraminate 9-phosphate. N-Acetylneuraminate 9-phosphate + Orthophosphate <=> N-Acetyl-D-mannosamine 6-phosphate + Phosphoenolpyruvate + H2O (R04435, EC 2.5.1.56). Catalysed by N-acetylneuraminate synthase: neuB.
dTDP-4-oxo-6-deoxy-D-glucose => dTDP-4-amino-4,6-dideoxy-D-glucose. dTDP-4-amino-4,6-dideoxy-D-glucose + 2-Oxoglutarate <=> dTDP-4-oxo-6-deoxy-D-glucose + L-Glutamate (R02773, EC 2.6.1.33). Catalysed by dTDP-4-amino-4,6-dideoxy-D-glucose transaminase: vioA (CE10_2353).
1,6-Anhydro-N-acetyl-beta-muramate => N-Acetylmuramic acid 6-phosphate. ATP + 1,6-Anhydro-N-acetyl-beta-muramate + H2O <=> ADP + N-Acetylmuramic acid 6-phosphate (R12755, EC 2.7.1.170). Catalysed by anhydro-N-acetylmuramic acid kinase: anmK (CE10_1913).
UDP-glucose <=> UDP-alpha-D-galactose (R00291, EC 5.1.3.2). Catalysed by UDP-glucose 4-epimerase: galE (CE10_0763).
D-Glucose 1-phosphate => ADP-glucose. ATP + D-Glucose 1-phosphate <=> Diphosphate + ADP-glucose (R00948, EC 2.7.7.27). Catalysed by glucose-1-phosphate adenylyltransferase: glgC (CE10_3952).
alpha-D-Glucose 6-phosphate <=> D-Fructose 6-phosphate (R13199, EC 5.3.1.9). Catalysed by glucose-6-phosphate isomerase: pgi (CE10_4740).
D-Fructose => D-Fructose 6-phosphate. ATP + D-Fructose <=> ADP + D-Fructose 6-phosphate (R00760, EC 2.7.1.4). Catalysed by fructokinase: mak (CE10_0357), scrK (CE10_3195), CE10_4216.

Modules complete in this genome
CMP-KDO biosynthesis, ribulose-5P => CMP-KDO (M00063)
ADP-LDmanHep biosynthesis, sedoheptulose-7P => ADP-LDmanHep (M00064)
UDP-Glc biosynthesis, Glc => UDP-Glc (M00549)
Und-P-alpha-L-Ara4N biosynthesis, UDP-Glc => UDP-L-Ara4FN => Und-P-alpha-L-Ara4N (M00761)
UDP-Gal biosynthesis, Gal => UDP-Gal (M00554)
dTDP-L-Rha biosynthesis, Glc-1P => dTDP-L-Rha (M00793)
UDP-GlcNAc biosynthesis, prokaryotes, Fru-6P => UDP-GlcNAc (M00909)
UDP-MurNAc biosynthesis, Fru-6P => UDP-MurNAc (M00995)
GDP-L-Fuc biosynthesis, GDP-Man => GDP-L-Fuc (M01016)
UDP-ManNAcA biosynthesis, UDP-GlcNAc => UDP-ManNAcA (M01014)
dTDP-D-Fuc4NAc biosynthesis, Glc-1P => dTDP-D-Fuc4NAc (M01025)
GDP-Man biosynthesis, Fru-6P => GDP-Man (M01000)
